EMBL GEMs Rhizobium leguminosarum OV483, a genome-scale metabolic model of Rhizobium leguminosarum OV483: subsystems with one or two reactions
The model file names no subsystems; reactions are grouped by the subsystem or pathway that their identifiers have in BiGG, VMH, KEGG or MetaCyc, so a group may be only a fragment of its pathway.

Aromatic Acid Breakdown
- H+ [periplasm] + 3 Hydroxyphenylacetic acid [periplasm] => H+ [cytosol] + 3 Hydroxyphenylacetic acid [cytosol]. HPA permease, encoded by WP_037058998.1.
- H+ + NADH + O2 + 3 Hydroxyphenylacetic acid => H2O + NAD+ + 3-4-Dihydroxyphenylacetate in the cytosol. HPA monooxygenase (EC 1.14.14.9), encoded by WP_037064810.1 and WP_037064814.1.

Benzoate degradation
- CoA + 3-Oxoadipyl-CoA => Acetyl-CoA + Succinyl-CoA in the cytosol. 3-oxoadipyl-CoA thiolase (EC 2.3.1.174), encoded by WP_037058188.1 or WP_037058991.1.

Urea cycle and metabolism of amino groups
- 4-Aminobutanal + H2O + NADP+ => 4-Aminobutanoate + 2 H+ + NADPH in the cytosol. 4-Aminobutyraldehyde:NAD+ oxidoreductase (EC 1.2.1.3), encoded by WP_037058486.1.

Fatty Acid Degradation
- Crotonoyl-CoA + H+ + NADH => Butanoyl-CoA + NAD+ in the cytosol. Acyl-CoA dehydrogenase (butanoyl-CoA) (EC 1.3.99.2), encoded by WP_037060302.1 or WP_037063003.1 or WP_037068094.1.
- H+ + Trans-Hex-2-enoyl-CoA + NADH => Hexanoyl-CoA (n-C6:0CoA) + NAD+ in the cytosol. Acyl-CoA dehydrogenase (hexanoyl-CoA) (EC 1.3.1.44), encoded by WP_037060302.1 or WP_037063003.1.

Pyruvate Met
- Acetyl phosphate + H2O => Acetate + H+ + Phosphate in the cytosol. Acylphosphatase (2) (EC 3.6.1.7), encoded by WP_037069152.1.

Nucleotide Metabolism
- AMP + Inorganic triphosphate <=> ADP + Diphosphate in the cytosol. Adenylate kinase (Inorganic triphosphate) (EC 2.7.4.3), encoded by WP_037063315.1.
- ATP + Ammonium + UTP => ADP + CTP + 2 H+ + Phosphate in the cytosol. CTP synthase  NH3 (EC 6.3.4.2), encoded by WP_037061681.1.

Nucleotides
- DAMP + DATP <=> 2 DADP in the cytosol. Adenylate kinase (d form), encoded by WP_037063315.1.
- ATP + H+ + Sulfate => Adenosine 5'-phosphosulfate + Diphosphate in the cytosol. Sulfate adenylyltransferase (EC 2.7.7.4), encoded by WP_037059965.1 and WP_037059967.1.

Coenzymes and prosthetic groups
- 5-amino-1-(5-phospho-D-ribosyl)imidazole + H2O => 4-Amino-5-hydroxymethyl-2-methylpyrimidine + Glycolaldehyde + 0.5 O2 + Phosphate in the cytosol. 4 amino 5 hydroxymethyl 2 methylpyrimidine synthetase, encoded by WP_037059069.1.

Purine metabolism (De novo)
- 5-amino-1-(5-phospho-D-ribosyl)imidazole + ATP + CO2 + H2O => 5-amino-1-(5-phospho-D-ribosyl)imidazole-4-carboxylate + ADP + 2 H+ + Phosphate in the cytosol. Phosphoribosylaminoimidazole carboxylase  ATP dependent, encoded by WP_037069377.1 and WP_037069380.1.

Amino Acid Metabolism
- L-Alanine + H2O + NAD+ => H+ + NADH + Ammonium + Pyruvate in the cytosol. L-alanine dehydrogenase (EC 1.4.1.1), encoded by WP_037065801.1.
- N2-Acetyl-L-ornithine + L-Glutamate <=> N-Acetyl-L-glutamate + Ornithine in the cytosol. Ornithine transacetylase (EC 2.3.1.35), encoded by WP_037059427.1 or WP_037059498.1.

Stickland Reaction
- 2-Oxoglutarate + D-Alanine <=> D-Glutamate + Pyruvate in the cytosol. D-alanine transaminase (EC 2.6.1.21), encoded by WP_037061557.1.

Redox Metabolism
- Formaldehyde + H2O + NAD+ => Formate + 2 H+ + NADH in the cytosol. Aldehyde dehydrogenase  formaldehyde  NAD (EC 1.2.1.46), encoded by WP_037060137.1 or WP_037066178.1 or WP_037067498.1.

Purine metabolism
- Allantoin [extracellular space] + H+ [extracellular space] <=> Allantoin [cytosol] + H+ [cytosol]. Allantoin transport in via proton symport, encoded by WP_037059105.1.
- Guanosine + H2O => Guanine + D-Ribose in the cytosol. Gnnuc (EC 3.2.2.8), encoded by WP_037065646.1.

Urea cycle/amino group metabolism
- L-Arginine + H2O => Ornithine + Urea in the cytosol. Arginase (EC 3.5.3.1), encoded by WP_037068667.1 or WP_080725646.1.

Glycine, serine and threonine metabolism
- Betaine aldehyde + H2O + NAD+ => Glycine betaine + 2 H+ + NADH in the cytosol. Betaine-aldehyde dehydrogenase (EC 1.2.1.8), encoded by WP_037059974.1 or WP_080725542.1.

Alternate Carbon and Nitrogen source, Amines and Polyamines Metabolism
- Betaine aldehyde + H2O + NADP+ => Glycine betaine + 2 H+ + NADPH in the cytosol. Betaine-aldehyde dehydrogenase (EC 1.2.1.8), encoded by WP_037059974.1 or WP_080725542.1.
- H2O + Choline sulfate => Choline + H+ + Sulfate in the cytosol. CHOLINE-SULFATASE-RXN (EC 3.1.6.6), encoded by WP_037065584.1.

Starch and sucrose metabolism
- H2O + Cellobiose => 2 D-Glucose in the cytosol. Beta-glucosidase (EC 3.2.1.74), encoded by WP_037066526.1.
- H2O + Maltose => 2 D-Glucose in the cytosol. Alpha glucosidase (EC 3.2.1.20), encoded by WP_037058731.1 or WP_037067262.1.

Butanoate metabolism
- NAD+ + R R 2 3 Butanediol <=> H+ + NADH + R Acetoin in the cytosol. R R  butanediol dehydrogenase (EC 1.1.1.4), encoded by WP_037063000.1.
- CO2 + H2O <=> H+ + Bicarbonate in the cytosol. HCO3 equilibration reaction (EC 4.2.1.1), encoded by WP_037064641.1 (can also be spontaneous).

Fatty acid synthesis
- Acetoacetyl-ACP + 23 H+ + 7 Malonyl-[acyl-carrier protein] + 16 NADPH => 7 Acyl carrier protein + 7 CO2 + 8 H2O + 16 NADP+ + Octadecanoyl-ACP (n-C18:0ACP) in the cytosol. C180SN, encoded by WP_037059257.1 and WP_037059845.1 and WP_037061105.1 and WP_037061490.1.
- 2 H+ + Malonyl-[acyl-carrier protein] + NADPH + Palmitoyl-ACP (n-C16:0ACP) => (R)-3-Hydroxyoctadecanoyl-[acyl-carrier protein] + Acyl carrier protein + CO2 + NADP+ in the cytosol. KAS HP2, encoded by WP_037059257.1 and WP_037059845.1 and WP_037061105.1 and WP_037061490.1.

Aromatic Compounds Degradation, Toluene Pathway
- O2 + Catechol => 2-Hydroxymuconate semialdehyde in the cytosol. Catechol 2 3 dioxygenase (EC 1.13.11.2), no gene assigned.
- H2O + 2-Hydroxymuconate semialdehyde => Formate + 2 H+ + 2-Oxopent-4-enoate in the cytosol. 2 hydroxymuconic semi aldehyde (EC 3.7.1.9), encoded by WP_037062538.1.

Cellulose Metabolism
- Phosphate + Cellobiose <=> D-Glucose 1-phosphate + D-Glucose in the cytosol. Cellobiose phosphorylase (EC 2.4.1.20), encoded by WP_037064650.1.

Folate biosynthesis
- Dihydroneopterin => Glycolaldehyde + 2 Amino 4 hydroxy 6 hydroxymethyl 7 8 dihydropteridine in the cytosol. Dihydroneopterin aldolase, encoded by WP_037061268.1 or WP_037061270.1.
- 4-Aminobenzoate + 2 Amino 4 hydroxy 6 hydroxymethyl 7 8 dihydropteridine => Dihydropteroate + H2O in the cytosol. Dihydropteroate synthase, encoded by WP_037061266.1.

Riboflavin metabolism
- GTP + 3 H2O => Formate + 2 H+ + Diphosphate + 2 5 Diamino 6 hydroxy 4 5 phosphoribosylamino pyrimidine in the cytosol. GTP cyclohydrolase II, encoded by WP_037059840.1 or WP_051974033.1.
- H+ + H2O + 2 5 Diamino 6 hydroxy 4 5 phosphoribosylamino pyrimidine => 5-Amino-6-(5'-phosphoribosylamino)uracil + Ammonium in the cytosol. Diaminohydroxyphosphoribosylaminopyrimidine deaminase, encoded by WP_037063714.1.

Tetrahydrobiopterin
- H+ + NADH + 6,7-Dihydrobiopterin => NAD+ + Tetrahydrobiopterin in the cytosol. 6,7-dihydropteridine reductase (EC 1.5.1.34), no gene assigned.

Methane metabolism
- Formate + NAD+ => CO2 + NADH in the cytosol. Formate dehydrogenase (EC 1.2.1.2), encoded by WP_037059260.1 and WP_037059262.1 and WP_037059263.1 and WP_037059265.1.

Photosynthesis
- H+ + NADP+ + 2 Reduced ferredoxin <=> NADPH + 2 Oxidized ferredoxin in the cytosol. Ferredoxin---NADP+ reductase (EC 1.18.1.2), no gene assigned.

Membrane Metabolism
- 5 L Glutamyl L alanine => L-Alanine + 5-Oxoproline in the cytosol. GGLUCT2, no gene assigned.

Galactose metabolism
- H2O + Tryptophanyl-beta-D-glucuronide => D-Glucuronate + H+ + L-Tryptophan in the cytosol. Beta-glucuronidase (tryptophanyl), no gene assigned.
- L-Tryptophan + UDP-D-glucuronate <=> UDP + Tryptophanyl-beta-D-glucuronide in the cytosol. Glucuronosyltransferase (tryptophanyl), no gene assigned.

Glucan Metabolism
- 3 H2O + Beta-1,3/1,4-glucan (Barley, n=4, Glc beta1->3,4 Glc) => 4 D-Glucose in the cytosol. Glucan hydrolysis by beta-1,4- and beta-1,3 glucosidase, encoded by WP_037066526.1.
- 5 H2O + Beta-1,3/1,4-glucan (Barley, n=6, Glc beta1->3,4 Glc) => 6 D-Glucose in the cytosol. Glucan hydrolysis by beta-1,4- and beta-1,3 glucosidase, encoded by WP_037066526.1.

Glyoxylate Metabolism
- Glyoxylate + H+ + NADH => Glycolate + NAD+ in the cytosol. Glycolate dehydrogenase (NAD) (EC 1.1.1.79), encoded by WP_037062425.1 or WP_037062761.1 or WP_037066068.1 or WP_080725526.1.
- Glyoxylate + H+ + NADPH => Glycolate + NADP+ in the cytosol. Glycolate dehydrogenase (NADP) (EC 1.1.1.79), encoded by WP_037062425.1 or WP_037062761.1 or WP_037066068.1.

Calvin cycle/Pentose phosphate pathway
- (R)-S-Lactoylglutathione <=> Reduced glutathione + Methylglyoxal in the cytosol. Glyoxalase I; Ni-dependent (EC 4.4.1.5), encoded by WP_037066160.1.

Glutathione metabolism
- 2 Reduced glutathione + Hydrogen peroxide => Oxidized glutathione + 2 H2O in the cytosol. Glutathione peridoxase (EC 1.11.1.9), encoded by WP_037069756.1.
- ATP + 2 H2O + 5-Oxoproline => ADP + L-Glutamate + H+ + Phosphate in the cytosol. 5-Oxoproline amidohydrolase (ATP-hydrolysing) (ir) (EC 3.5.2.9), encoded by WP_037063175.1 or WP_037066074.1.

Terpenoid backbone biosynthesis
- Hydroxymethylglutaryl CoA => Acetoacetate + Acetyl-CoA in the cytosol. Hydroxymethylglutaryl-CoA lyase (EC 4.1.3.4), encoded by WP_051974083.1.
- 2-C-methyl-D-erythritol 2,4-cyclodiphosphate + NADPH => 1-hydroxy-2-methyl-2-(E)-butenyl 4-diphosphate + H2O + NADP+ in the cytosol. 2C-methyl-D-erythritol 2,4 cyclodiphosphate dehydratase, encoded by WP_037058980.1.

Pyrimidine metabolism
- Cytidine + ITP => CMP + H+ + IDP in the cytosol. ITP:cytidine 5'-phosphotransferase (EC 2.7.1.48), encoded by WP_037060620.1.
- ITP + Uridine => H+ + IDP + UMP in the cytosol. Uridine kinase (ITP:Uridine) (EC 2.7.1.48), encoded by WP_037060620.1.

Channel-type facilitator
- Potassium [cytosol] + H+ [extracellular space] => H+ [cytosol] + Potassium [extracellular space]. Potassium transport out via proton antiport, encoded by WP_037062183.1 or WP_037062184.1 or WP_037062187.1 or WP_037062189.1 or WP_037062190.1 or WP_037062332.1.

Laminarine Metabolism
- H2O + Laminaribiose => 2 D-Glucose in the cytosol. Laminaribiase, encoded by WP_037066526.1.

Inositol phosphate metabolism
- D-Glucose 6-phosphate => 1D-myo-Inositol 1-phosphate in the cytosol. Myo Inositol 1 phosphate synthase (EC 5.5.1.4), encoded by WP_037058400.1.

1 2 Propanediol Catabolism
- CoA + NAD+ + Propanal <=> H+ + NADH + Propanoyl-CoA in the cytosol. Methylmalonate-semialdehyde dehydrogenase (propanol) (EC 1.2.1.87), encoded by WP_037059599.1.

Inositol Metabolism
- CoA + Malonate semialdehyde + NAD+ => Acetyl-CoA + CO2 + NADH in the cytosol. Methylmalonate-semialdehyde dehydrogenase (malonic semialdehyde) (EC 1.2.1.27), encoded by WP_037059599.1.

Mannitol Metabolism
- NAD+ + D-Mannitol => D-Fructose + H+ + NADH in the cytosol. Mannitol dehydrogenase (fructose) (EC 1.1.1.67), encoded by WP_037058564.1.
- NAD+ + D-Mannitol <=> H+ + D-Mannose + NADH in the cytosol. Mannitol dehydrogenase (EC 1.1.1.255), encoded by WP_037058564.1.

Energy Metabolism
- 3 H+ [cytosol] + NADH [cytosol] + Ubiquinone [cytosol] => NAD+ [cytosol] + 2 H+ [extracellular space] + Ubiquinol [cytosol]. NADH dehydrogenase, encoded by WP_037061957.1 or WP_037069909.1.
- FADH2 + Ubiquinone => FAD + Ubiquinol in the cytosol. Succinate dehydrogenase cytochrome b, encoded by WP_037068970.1.

NAD Metabolism
- ATP + Deamino-NAD+ + L-Glutamine + H2O => AMP + L-Glutamate + H+ + NAD+ + Diphosphate in the cytosol. Nicotinate-mononucleotide adenylyltransferase (EC 6.3.5.1), encoded by WP_037062572.1.
- Phosphate + N Ribosylnicotinamide C11H15N2O5 <=> H+ + Nicotinamide + Alpha-D-Ribose 1-phosphate in the cytosol. Purine nucleoside phosphorylase (EC 2.4.2.1), encoded by WP_037062775.1.

Other
- H+ + Ammonia <=> Ammonium in the cytosol. Ammomnium proton dissociation, spontaneous (no gene).

Biomass and maintenance functions
- ATP + H2O => ADP + H+ + Phosphate in the cytosol. Nucleoside-triphosphatase (ATP) (EC 3.6.4.9), encoded by WP_037062690.1 or WP_037062710.1 or WP_037069190.1.
- ATP + H2O => ADP + H+ + Phosphate in the cytosol. ATP maintenance requirement (EC 3.6.1.15, 3.6.1.3, 3.6.1.5), spontaneous (no gene).

Nitrite metabolism
- Nitrate + Reduced thioredoxin => H2O + Nitrite + Oxidized thioredoxin in the cytosol. NTRARz, encoded by WP_037060133.1.

Gluconeogenesis
- H+ + Pyruvate + Lipoamide => CO2 + S-Acetyldihydrolipoamide in the cytosol. Pyruvate dehydrogenase (lipoamide) (EC 1.2.4.1), encoded by WP_037061522.1.
- CoA + S-Acetyldihydrolipoamide <=> Acetyl-CoA + Dihydrolipoamide in the cytosol. Pyruvate dehydrogenase (dihydrolipoamide) reversible (EC 2.3.1.12), no gene assigned.

Homogentisate Pathway
- O2 + L-Phenylalanine + Tetrahydrobiopterin => H2O + L-Tyrosine + 6,7-Dihydrobiopterin in the cytosol. L-Phenylalanine,tetrahydrobiopterin:oxygen oxidoreductase (4-hydroxylating) Phenylalanine, tyrosine and tryptophan biosynthesis EC:1.14.16.1, encoded by WP_037064882.1.

Respiration
- ATP + Diphosphate => ADP + Inorganic triphosphate in the cytosol. Polyphosphate kinase, encoded by WP_037063978.1 or WP_037067810.1.
- ATP + Phosphate => ADP + Diphosphate in the cytosol. Polyphosphate kinase, encoded by WP_037067810.1.

Vitamin B6 metabolism
- O2 + Pyridoxine => Hydrogen peroxide + Pyridoxal in the cytosol. Pyridoxine oxidase (EC 1.4.3.5), encoded by WP_037059848.1.

ATP-driven transport
- ATP [cytosol] + H2O [cytosol] + Raffinose [extracellular space] => ADP [cytosol] + H+ [cytosol] + Phosphate [cytosol] + Raffinose [cytosol]. Raffinose transport via ABC system (import), encoded by WP_037058123.1 and WP_037060379.1 and WP_037067650.1.
- ATP [cytosol] + H2O [cytosol] + L-Threonine [extracellular space] => ADP [cytosol] + H+ [cytosol] + Phosphate [cytosol] + L-Threonine [cytosol]. L-threonine transport via ABC system, encoded by WP_037058729.1 and WP_037062428.1 and WP_037062429.1 and WP_037062430.1 and WP_037062432.1.

Raffinose Metabolism
- H2O + Raffinose => D-Fructose + Melibiose in the cytosol. Raffinose hydrolyzing enzyme (EC 3.2.1.26), no gene assigned.

PEP-dependent transporter
- Phosphoenolpyruvate [cytosol] + D-Sorbitol [extracellular space] => Pyruvate [cytosol] + D-Sorbitol 6-phosphate [cytosol]. D-sorbitol transport via PEP:Pyr PTS, no gene assigned.

Secondary transporters
- H+ [extracellular space] + D-Sorbitol [extracellular space] => H+ [cytosol] + D-Sorbitol [cytosol]. D sorbitol transport in via proton symport, no gene assigned.

Cofactor Metabolism
- Isochorismate + Succinic semialdehyde => 2-Succinyl-6-hydroxy-2,4-cyclohexadiene-1-carboxylate + Pyruvate in the cytosol. SHCHCS, no gene assigned.

Oxidoreduction of electron transfer metabolites
- H+ + NADPH + Succinyl-CoA <=> CoA + NADP+ + Succinic semialdehyde in the cytosol. Succinyl-coA reductase (NADPH) (EC 1.2.1.76), encoded by WP_037060126.1.

Cofactor and Prosthetic Group Metabolism
- Hydrogen peroxide + Reduced thioredoxin => 2 H2O + Oxidized thioredoxin in the cytosol. Hydrogen peroxide reductase (thioredoxin) (EC 1.11.1.16), encoded by WP_037069756.1 or (WP_037064550.1 and WP_037066385.1).

Thiamine metabolism
- H2O + Thiamin => 4-Amino-5-hydroxymethyl-2-methylpyrimidine + 4-Methyl-5-(2-hydroxyethyl)-thiazole + H+ in the cytosol. Thiaminase (EC 3.5.99.2), no gene assigned.

Tryptophan metabolism
- 2-Oxoglutarate + L-Tryptophan <=> L-Glutamate + Indolepyruvate in the cytosol. Tryptophan transaminase (EC 2.6.1.27), encoded by WP_037058497.1 or WP_037060794.1 or WP_037061811.1 or WP_037063557.1.

Aminosugar metabolism
- H2O + UDP-N-acetyl-D-glucosamine => N-Acetyl-D-mannosamine + H+ + UDP in the cytosol. UDP-N-acetyl-D-glucosamine 2-epimerase (Hydrolysis) (EC 5.1.3.7), encoded by WP_037067724.1.

UREA CYCLE
- 2 H+ + H2O + Urea => CO2 + 2 Ammonium in the cytosol. Urease (EC 3.5.1.5), encoded by WP_037062408.1 and WP_037062410.1 and WP_037062411.1.

Transport, ABC system
- ATP [cytosol] + H2O [cytosol] + Urea [periplasm] => ADP [cytosol] + H+ [cytosol] + Phosphate [cytosol] + Urea [cytosol]. Urea transport via ABC system (periplasm), encoded by WP_037062413.1 and WP_037062414.1 and WP_037062415.1 and WP_037062417.1 and WP_037062419.1.